One subsystem of AGORA2 Lactobacillus casei ATCC 334, a genome-scale metabolic model of Lactobacillus casei ATCC 334, version 2.01: 5 reactions and 5 genes.
Reactions are grouped by the subsystem they have in other AGORA2 strains.

1. Hydroxymethylglutaryl CoA synthase, EC 2.3.3.10
   Coenzyme A + proton + Hydroxymethylglutaryl-CoA <=> Acetoacetyl-CoA + Acetyl-CoA + Water  (cytoplasm)
   Genes: 321967.8.peg.1752
   MetaNetX MNXR100660

2. Mevalonate Kinase (ATP) Cytosol
   ATP + (R)-mevalonate => (R)-5-phosphonatomevalonate(3-) + ADP + proton  (cytoplasm)
   Genes: 321967.8.peg.1454
   MetaNetX MNXR3507

3. Phosphomevalonate Kinase, Cytosol
   (R)-5-phosphonatomevalonate(3-) + ATP => (R)-5-Diphosphomevalonate + ADP  (cytoplasm)
   Genes: 321967.8.peg.1049
   MetaNetX MNXR69766

4. Diphosphomevalonate Decarboxylase, Cytosol
   (R)-5-Diphosphomevalonate + ATP => ADP + Carbon dioxide + Isopentenyl diphosphate + hydrogenphosphate  (cytoplasm)
   Genes: 321967.8.peg.1455
   MetaNetX MNXR68753

5. Isopentenyl-Diphosphate D-Isomerase, EC 5.3.3.2
   Isopentenyl diphosphate <=> Dimethylallyl diphosphate  (cytoplasm)
   Genes: 321967.8.peg.1456
   Rhea 23287; KEGG R01123; MetaNetX MNXR100796

Genes: 321967.8.peg.1455, 321967.8.peg.1752, 321967.8.peg.1456, 321967.8.peg.1454, 321967.8.peg.1049

Subsystem: Squalene and cholesterol synthesis